One subsystem of 374_genome (pavan-kumar-s/community_modelling), a genome-scale metabolic model of an organism or community that the file does not name: 6 reactions and 34 genes.

1. ATP phosphohydrolase (protein-secreting), EC 7.6.2.2, 3.6.3.44
   H2O + ATP → H+ + ADP + Phosphate  (cytosol)
   Genes: ((NODE_1_605014_605754 or NODE_2_239866_239099 or NODE_5_9836_8967) and NODE_1_47094_45493 and NODE_1_49155_45625 and (NODE_1_605988_607808 or NODE_1_156952_155195 or NODE_1_158640_157087 or NODE_1_210503_209757 or NODE_2_399334_397574 or NODE_2_381323_380529 or NODE_2_348536_347820 or NODE_2_443585_442836 or NODE_3_173297_171558 or NODE_3_296707_295784 or NODE_3_171472_169610 or NODE_3_374737_373145 or NODE_4_117406_115631 or NODE_4_58284_60050 or NODE_4_119366_117642 or NODE_4_96172_94472 or NODE_4_98113_96350 or NODE_4_60358_62037 or NODE_4_194520_193780 or NODE_4_42443_41718 or NODE_4_135179_134436 or NODE_5_109268_107625) and NODE_2_410613_407779 and NODE_4_30287_28731 and NODE_4_27670_26345) or NODE_1_729352_730038

2. CTP:D-ribitol-5-phosphate cytidylyltransferase, EC 2.7.7.40
   CTP + Ribitol 5-phosphate ⇌ H+ + PPi + CDP-ribitol  (cytosol)
   Genes: NODE_1_919584_918880 or NODE_2_137264_136572

3. Teichoic acid (unsubstituted) export, EC 7.5.2.4, 3.6.3.40
   Prenol-45n teichoic acid + Peptidoglycan polymer (n-1 subunits) ⇌ H+ + Undecaprenylphosphate + glycerol teichoic acid (n=45), linked, unsubstituted  (cytosol)
   Genes: NODE_1_729352_730038

4. UDP-N-acetyl-D-glucosamine:undecaprenyl-phosphate N-acetyl-D-glucosamine phosphotransferase, EC 2.7.8.33
   UDP-N-acetylglucosamine + Undecaprenylphosphate ⇌ UMP + Undecaprenyl diphospho N-acetyl-glucosamine  (cytosol)
   Genes: NODE_1_638260_637175

5. Teichoic acid (glucose substituted) export, EC 7.5.2.4, 3.6.3.40
   Peptidoglycan polymer (n-1 subunits) + Prenol-45n teichoic acid-glucose substituted ⇌ H+ + Undecaprenylphosphate + glycerol teichoic acid (n=45), linked, glucose substituted  (cytosol)
   Genes: NODE_1_729352_730038

6. Teichoic acid (D-alanine substituted) export, EC 7.5.2.4, 3.6.3.40
   Peptidoglycan polymer (n-1 subunits) + Prenol-45n teichoic acid-alanine substituted ⇌ H+ + Undecaprenylphosphate + glycerol teichoic acid (n=45), linked, D-ala substituted  (cytosol)
   Genes: NODE_1_729352_730038

Subsystem: poly(ribitol phosphate) wall teichoic acid biosynthesis I (B. subtilis)